A KEGG organism pathway
Organism: Picosynechococcus sp. PCC 73109 (Prokaryotes > Bacteria > Cyanobacteriota > Picosynechococcus)
Projected from a reference pathway through KEGG orthologs, so not all of it need apply to this organism.
Only part of this genome's gene assignments is listed here.

[Reaction sequence 1 (genes listed for only part of it)]
(1) 5-Phospho-alpha-D-ribose 1-diphosphate <=> 1-(5-Phospho-D-ribosyl)-ATP. 1-(5-Phospho-D-ribosyl)-ATP + Diphosphate <=> ATP + 5-Phospho-alpha-D-ribose 1-diphosphate (R01071, EC 2.4.2.17). Catalysed by ATP phosphoribosyltransferase: AWQ23_03260; ATP phosphoribosyltransferase regulatory subunit: AWQ23_03265.
(2) 1-(5-Phospho-D-ribosyl)-ATP => Phosphoribosyl-AMP. 1-(5-Phospho-D-ribosyl)-ATP + H2O <=> Phosphoribosyl-AMP + Diphosphate (R04035, EC 3.6.1.31). Catalysed by phosphoribosyl-AMP cyclohydrolase / phosphoribosyl-ATP pyrophosphohydrolase: AWQ23_02595.
(3) Phosphoribosyl-AMP => 5-(5-Phospho-D-ribosylaminoformimino)-1-(5-phosphoribosyl)-imidazole-4-carboxamide. Phosphoribosyl-AMP + H2O <=> 5-(5-Phospho-D-ribosylaminoformimino)-1-(5-phosphoribosyl)-imidazole-4-carboxamide (R04037, EC 3.5.4.19). Catalysed by phosphoribosyl-AMP cyclohydrolase / phosphoribosyl-ATP pyrophosphohydrolase: AWQ23_02595.
(4) 5-(5-Phospho-D-ribosylaminoformimino)-1-(5-phosphoribosyl)-imidazole-4-carboxamide <=> N-(5'-Phospho-D-1'-ribulosylformimino)-5-amino-1-(5''-phospho-D-ribosyl)-4-imidazolecarboxamide (R04640, EC 5.3.1.16). Catalysed by phosphoribosylformimino-5-aminoimidazole carboxamide ribotide isomerase: AWQ23_09510.
(5) N-(5'-Phospho-D-1'-ribulosylformimino)-5-amino-1-(5''-phospho-D-ribosyl)-4-imidazolecarboxamide => D-erythro-1-(Imidazol-4-yl)glycerol 3-phosphate. N-(5'-Phospho-D-1'-ribulosylformimino)-5-amino-1-(5''-phospho-D-ribosyl)-4-imidazolecarboxamide + L-Glutamine <=> D-erythro-1-(Imidazol-4-yl)glycerol 3-phosphate + 1-(5'-Phosphoribosyl)-5-amino-4-imidazolecarboxamide + L-Glutamate (R04558, EC 4.3.2.10). Catalysed by imidazole glycerol-phosphate synthase subunit HisF: AWQ23_08380; imidazole glycerol-phosphate synthase subunit HisH: AWQ23_12605.
(6) D-erythro-1-(Imidazol-4-yl)glycerol 3-phosphate => 3-(Imidazol-4-yl)-2-oxopropyl phosphate. D-erythro-1-(Imidazol-4-yl)glycerol 3-phosphate <=> 3-(Imidazol-4-yl)-2-oxopropyl phosphate + H2O (R03457, EC 4.2.1.19). Catalysed by imidazoleglycerol-phosphate dehydratase: AWQ23_09960.
(7) 3-(Imidazol-4-yl)-2-oxopropyl phosphate <=> L-Histidinol phosphate. L-Histidinol phosphate + 2-Oxoglutarate <=> 3-(Imidazol-4-yl)-2-oxopropyl phosphate + L-Glutamate (R03243, EC 2.6.1.9). Catalysed by histidinol-phosphate aminotransferase: AWQ23_02715.
(8) L-Histidinol phosphate => L-Histidinol. Reaction R03013.
(9) L-Histidinol => L-Histidinal. L-Histidinol + NAD+ <=> L-Histidinal + NADH + H+ (R03012, EC 1.1.1.23). Catalysed by histidinol dehydrogenase: AWQ23_10260.
(10) L-Histidinal => L-Histidine. L-Histidinal + H2O + NAD+ <=> L-Histidine + NADH + H+ (R01163, EC 1.1.1.23). Catalysed by histidinol dehydrogenase: AWQ23_10260.

[Further reactions]
* L-Histidine => Hercynine. L-Histidine + 3 S-Adenosyl-L-methionine + H+ <=> Hercynine + 3 S-Adenosyl-L-homocysteine (R01169, EC 2.1.1.44). Catalysed by L-histidine Nalpha-methyltransferase: AWQ23_15405.

This pathway is Histidine metabolism - Picosynechococcus sp. PCC 73109.
KEGG pathway syv00340
Class: Metabolism > Amino acid metabolism
